One subsystem of m9-EX_T4hcinnm_e:4.04Context_Model (extrevaro/e-merlin), a genome-scale metabolic model of Pseudomonas putida KT2440: 3 reactions and 2 genes.
The model file names no subsystems; reactions are grouped by the subsystem or pathway that their identifiers have in BiGG, VMH, KEGG or MetaCyc, so a group may be only a fragment of its pathway.

1. Inorganic diphosphatase
   H2O + Diphosphate => 2 Phosphate  (cytosol)
   Genes: PP_0538

2. Polyphosphate utilization  GDP dependent
   47 GDP C10H12N5O11P2 + Polyphosphate 50 => 47 GTP C10H12N5O14P3 + Inorganic triphosphate  (cytosol)
   Genes: PP_5217

3. Polyphosphate kinase  PolyP synthesis
   47 ATP C10H12N5O13P3 + Inorganic triphosphate <=> 47 ADP C10H12N5O10P2 + Polyphosphate 50  (cytosol)
   Genes: PP_5217

Subsystem: Inorganic polyphosphates metabolism